One subsystem of SRR9220014.asm1 (Gibbons-Lab/2021_microbiome_course_data), a genome-scale metabolic model of an organism or community that the file does not name: 3 reactions and 11 genes.
The model file names no subsystems; reactions are grouped by the subsystem or pathway that their identifiers have in BiGG, VMH, KEGG or MetaCyc, so a group may be only a fragment of its pathway.

- Hydrogen [extracellular space] + 2 H+ [cytosol] + Menaquinone 6 [cytosol] -> 2 H+ [extracellular space] + Menaquinol 6 [cytosol]. HYDA1, encoded by k141_567_42 and k141_567_44 and k141_567_45.
- H+ + Menaquinone 6 + NADPH -> Menaquinol 6 + NADP+ in the cytosol. NADPHQR, encoded by k141_1971_413.
- 3 H+ [cytosol] + Menaquinone 6 [cytosol] + NADPH [cytosol] -> 2 H+ [extracellular space] + Menaquinol 6 [cytosol] + NADP+ [cytosol]. NDH 1, encoded by k141_1188_25 and k141_1188_26 and k141_1188_27 and k141_1188_31 and k141_1188_35 and k141_741_1 and k141_741_2.

Subsystem: Respiratory chain